universe_grampos (cdanielmachado/carveme): Tyrosine metabolism
Organism: an organism or community that the file does not name
7 reactions.
The model file names no subsystems; reactions are grouped by the subsystem or pathway that their identifiers have in BiGG, VMH, KEGG or MetaCyc, so a group may be only a fragment of its pathway.

1. 4 Hydroxyphenylpyruvateoxygen oxidoreductase, EC 1.13.11.27
   3-(4-Hydroxyphenyl)pyruvate + O2 => CO2 + Homogentisate  (cytosol)

2. Homogentisateoxygen 1 2 oxidoreductase  decyclizing, EC 1.13.11.5
   Homogentisate + O2 => 4 Maleylacetoacetate + H+  (cytosol)

3. Maleylacetoacetate isomerase, EC 5.2.1.2
   4 Maleylacetoacetate => 4 Fumarylacetoacetate  (cytosol)

4. Fumarylacetoacetase, EC 3.7.1.2
   4 Fumarylacetoacetate + H2O => Acetoacetate + Fumarate + H+  (cytosol)

5. 3-Hydroxy-L-tyrosine carboxy-lyase, EC 4.1.1.28
   3,4-Dihydroxy-L-phenylalanine + H+ => CO2 + Dopamine  (cytosol)

6. 2-hydroxyhepta-2,4-diene-1,7-dioate isomerase
   2-Hydroxyhepta-2-4-dienedioate <=> 2-Oxohept-3-ene-1,7-dioate  (cytosol)

7. 2-oxo-hept-3-ene-1,7-dioate hydratase, EC 4.2.1.-
   2-Oxohept-3-ene-1,7-dioate + H2O => 2,4-Dihydroxyhept-2-enedioate  (cytosol)